Path2Models BMID000000140862: Reactions with no subsystem (part 1 of 3)
Organism: Helicobacter pylori (strain B38)
465 reactions and 251 genes.

1. Cystathionine L-homocysteine-lyase (deaminating) (MNXR14767_i), EC 4.4.1.8
   H2O + cystathionine <=> homocysteine zwitterion + NH4(+) + pyruvate  (intracellular)
   Genes: HELPY_0105
   KEGG R01285

2. D-amino-acid:(acceptor) oxidoreductase (deaminating) (MNXR60369_i), EC 1.4.99.1
   H2O + a D-amino acid + an oxidized electron acceptor <=> H(+) + NH4(+) + AH2 + a 2-oxocarboxylate  (intracellular)
   Genes: MetaCyc_GJAG_911_MONOMER
   KEGG R07166

3. succinate:acceptor oxidoreductase (MNXR56677_i), EC 1.3.99.1
   AH2 + fumarate(2-) <=> succinate(2-) + an oxidized electron acceptor  (intracellular)
   Genes: HELPY_0194 or HELPY_0195 or HELPY_0196 or MetaCyc_GJAG_189_MONOMER or MetaCyc_GJAG_190_MONOMER or MetaCyc_GJAG_191_MONOMER
   KEGG R00412

4. MNXR62055_i, EC 1.14.-.-
   H2O + 3-demethylubiquinol-8 + an oxidized electron acceptor <=> 5-methoxy-2-methyl-3-octaprenylhydroquinone + AH2 + dioxygen  (intracellular)

5. MNXR36762_i, EC 2.1.1.201
   H(+) + 5-methoxy-2-methyl-3-octaprenylhydroquinone + S-adenosyl-L-homocysteine <=> S-adenosyl-L-methionine + 6-methoxy-2-octaprenylhydroquinone  (intracellular)

6. MNXR36761_i, EC 1.14.13.-
   H2O + NADP(+) + 6-methoxy-2-octaprenylhydroquinone <=> H(+) + 2-methoxy-6-(all-trans-octaprenyl)phenol + dioxygen + NADPH  (intracellular)

7. RXN-13991
   a 7,8-dihydroxy-long-chain acyl-[acp]: + dioxygen + a reduced flavodoxin <=> 7-oxoheptanoyl-[acyl-carrier-protein]: + an n-alkanal + 2 H2O + an oxidized flavodoxin  (intracellular)

8. RXN-13834
   acyl-[acyl-carrier protein] + 2 a reduced flavodoxin + 3 dioxygen <=> a pimelyl-[acp] + an n-alkanal + 2 an oxidized flavodoxin + 3 H2O + H(+)  (intracellular)

9. RXN-13837
   7-oxoheptanoyl-[acyl-carrier-protein]: + an oxidized flavodoxin + H2O <=> a pimelyl-[acp] + a reduced flavodoxin + H(+)  (intracellular)

10. MNXR21513_i, EC 3.1.1.85
   H(+) + a pimelyl-[acp] + methanol <=> a pimelyl-[acp] methyl ester + H2O  (intracellular)

11. MNXR21512_i, EC 1.3.1.10
   H(+) + an enoylpimelyl-[acp] methyl ester + NADPH <=> a pimelyl-[acp] methyl ester + NADP(+)  (intracellular)

12. MNXR21508_i, EC 1.3.1.10
   H(+) + an enoylglutaryl-[acp] methyl ester + NADPH <=> a glutaryl-[acp] methyl ester + NADP(+)  (intracellular)

13. MNXR37413_i, EC 2.3.1.41
   a 3-oxo-pimelyl-[acp] methyl ester + CO(2) + holo-[acyl-carrier protein] <=> a glutaryl-[acp] methyl ester + a malonyl-[acp]  (intracellular)
   Genes: MetaCyc_GJAG_200_MONOMER or MetaCyc_GJAG_802_MONOMER

14. MNXR62388_i, EC 2.3.1.180
   a 3-oxo-glutaryl-[acp] methyl ester + CoA + CO(2) <=> a malonyl-[acp] + malonyl-CoA methyl ester  (intracellular)

15. MNXR37884_i, EC 2.3.1.41
   CO(2) + a 3-oxo-myristoyl-[acp] + holo-[acyl-carrier protein] <=> a dodecanoyl-[acp] + a malonyl-[acp]  (intracellular)
   Genes: MetaCyc_GJAG_200_MONOMER or MetaCyc_GJAG_802_MONOMER

16. MNXR37881_i, EC 2.3.1.41
   CO(2) + a 3-oxo-octanoyl-[acp] + holo-[acyl-carrier protein] <=> a malonyl-[acp] + a hexanoyl-[acp]  (intracellular)
   Genes: MetaCyc_GJAG_200_MONOMER or MetaCyc_GJAG_802_MONOMER

17. MNXR24531_i, EC 2.3.1.41
   CoA + CO(2) + a 3-oxo-behenoyl-[acp] <=> icosanoyl-CoA(4-) + a malonyl-[acp]  (intracellular)
   Genes: MetaCyc_GJAG_200_MONOMER or MetaCyc_GJAG_802_MONOMER

18. MNXR37882_i, EC 2.3.1.41
   CO(2) + a 3-oxo-decanoyl-[acp] + holo-[acyl-carrier protein] <=> an octanoyl-[acp] + a malonyl-[acp]  (intracellular)
   Genes: MetaCyc_GJAG_200_MONOMER or MetaCyc_GJAG_802_MONOMER

19. MNXR63794_i, EC 2.3.1.41
   H(+) + an octanoyl-[acp] + malonyl-CoA <=> CoA + CO(2) + a 3-oxo-decanoyl-[acp]  (intracellular)
   Genes: MetaCyc_GJAG_200_MONOMER or MetaCyc_GJAG_802_MONOMER

20. MNXR23871_i, EC 1.1.1.100
   H(+) + NADPH + a 3-oxo-decanoyl-[acp] <=> NADP(+) + an (R)-3-hydroxydecanoyl-[acp]  (intracellular)

21. MNXR20342_i, EC 4.2.1.59
   H2O + a trans-Δ2-decenoyl-[acp] <=> an (R)-3-hydroxydecanoyl-[acp]  (intracellular)

22. MNXR62989_i, EC 1.1.1.100
   H(+) + NADPH + 3-oxo-docosapentaenoyl-CoA <=> NADP(+) + 3-hydroxy-docosapentaenoyl-CoA  (intracellular)
   Genes: MetaCyc_GJAG_434_MONOMER or MetaCyc_GJAG_800_MONOMER

23. MNXR23861_i, EC 1.1.1.100
   H(+) + NADPH + an acetoacetyl-[acp] <=> NADP(+) + a (R)-3-hydroxybutanoyl-[acp]  (intracellular)
   Genes: MetaCyc_GJAG_434_MONOMER or MetaCyc_GJAG_800_MONOMER

24. MNXR20006_i, EC 4.2.1.59
   H2O + a crotonyl-[acp] <=> a (R)-3-hydroxybutanoyl-[acp]  (intracellular)

25. MNXR62733_i, EC 1.1.1.100
   H(+) + NADPH + 3-oxo-eicosatrienoyl-CoA <=> NADP(+) + 3-hydroxy-eicosatrienoyl-CoA  (intracellular)
   Genes: MetaCyc_GJAG_434_MONOMER or MetaCyc_GJAG_800_MONOMER

26. MNXR64086_i, EC 1.1.1.100
   H(+) + a cis-delta17-3-oxo-C36:1-[acp] + NADPH <=> a cis-delta17-3-hydroxyC36:1-[acp] + NADP(+)  (intracellular)
   Genes: MetaCyc_GJAG_434_MONOMER or MetaCyc_GJAG_800_MONOMER

27. MNXR23864_i, EC 1.1.1.100
   H(+) + NADPH + a 3-oxo-hexanoyl-[acp] <=> an (R)-3-hydroxyhexanoyl-[acp] + NADP(+)  (intracellular)
   Genes: MetaCyc_GJAG_434_MONOMER or MetaCyc_GJAG_800_MONOMER

28. MNXR23865_i, EC 4.2.1.59
   H2O + a trans hex-2-enoyl-[acp] <=> an (R)-3-hydroxyhexanoyl-[acp]  (intracellular)

29. MNXR20969_i, EC 1.1.1.100
   H(+) + a 3-oxo-cis-Δ9-hexadecenoyl-[acp] + NADPH <=> a 3R-hydroxy cis Δ9-hexadecenoyl-[acp] + NADP(+)  (intracellular)
   Genes: MetaCyc_GJAG_434_MONOMER or MetaCyc_GJAG_800_MONOMER

30. MNXR20970_i, EC 4.2.1.59
   a 3R-hydroxy cis Δ9-hexadecenoyl-[acp] <=> a trans-Δ3-cis-Δ9-hexadecenoyl-[acp] + H2O  (intracellular)

31. MNXR20971_i, EC 1.3.1.10
   H(+) + a trans-Δ3-cis-Δ9-hexadecenoyl-[acp] + NADPH <=> NADP(+) + a palmitoleoyl-[acp]  (intracellular)

32. MNXR36778_i, EC 2.3.1.179
   a 3-oxo-cis-vaccenoyl-[acp] + CO(2) + holo-[acyl-carrier protein] <=> a palmitoleoyl-[acp] + a malonyl-[acp]  (intracellular)

33. MNXR37888_i, EC 3.1.2.14
   H2O + a palmitoleoyl-[acp] <=> H(+) + holo-[acyl-carrier protein] + palmitoleate  (intracellular)

34. MNXR37883_i, EC 2.3.1.41
   CO(2) + a 3-oxo-dodecanoyl-[acp] + holo-[acyl-carrier protein] <=> a decanoyl-[acp] + a malonyl-[acp]  (intracellular)
   Genes: MetaCyc_GJAG_200_MONOMER or MetaCyc_GJAG_802_MONOMER

35. MNXR63795_i, EC 2.3.1.41
   H(+) + a decanoyl-[acp] + malonyl-CoA <=> CoA + CO(2) + a 3-oxo-dodecanoyl-[acp]  (intracellular)
   Genes: MetaCyc_GJAG_200_MONOMER or MetaCyc_GJAG_802_MONOMER

36. MNXR23874_i, EC 1.1.1.100
   H(+) + NADPH + a 3-oxo-dodecanoyl-[acp] <=> a (R)-3-hydroxydodecanoyl-[acp] + NADP(+)  (intracellular)

37. MNXR23875_i, EC 4.2.1.59
   H2O + a trans dodec-2-enoyl-[acp] <=> a (R)-3-hydroxydodecanoyl-[acp]  (intracellular)

38. MNXR62742_i, EC 1.1.1.100
   H(+) + NADPH + a 3-oxo-docosapentaenoyl [acp] <=> NADP(+) + 3R-hydroxy-docosapentaenoyl [acp]  (intracellular)
   Genes: MetaCyc_GJAG_434_MONOMER or MetaCyc_GJAG_800_MONOMER

39. MNXR64056_i, EC 1.1.1.100
   H(+) + a cis,cis-delta7,25-3-oxo-C44:2-[acp] + NADPH <=> a cis,cis-delta7,25-3-hydroxyC44:2-[acp] + NADP(+)  (intracellular)
   Genes: MetaCyc_GJAG_434_MONOMER or MetaCyc_GJAG_800_MONOMER

40. MNXR64080_i, EC 1.1.1.100
   H(+) + a cis-delta5-3-oxo-C24:1-[acp] + NADPH <=> a cis-delta5-3-hydroxyC24:1-[acp] + NADP(+)  (intracellular)
   Genes: MetaCyc_GJAG_434_MONOMER or MetaCyc_GJAG_800_MONOMER

41. MNXR23932_i, EC 1.1.1.100
   H(+) + a 3-oxo-stearoyl-[acp] + NADPH <=> a (R)-3-hydroxystearoyl-[acp] + NADP(+)  (intracellular)
   Genes: MetaCyc_GJAG_434_MONOMER or MetaCyc_GJAG_800_MONOMER

42. MNXR23933_i, EC 4.2.1.59
   a trans-octadec-2-enoyl-[acp] + H2O <=> a (R)-3-hydroxystearoyl-[acp]  (intracellular)

43. MNXR64017_i, EC 1.1.1.100
   H(+) + a cis,cis-delta15,33-3-oxo-C52:2-[acp] + NADPH <=> a cis,cis-delta15,33-3-hydroxy C52:2-[acp] + NADP(+)  (intracellular)
   Genes: MetaCyc_GJAG_434_MONOMER or MetaCyc_GJAG_800_MONOMER

44. MNXR64024_i, EC 1.1.1.100
   H(+) + a cis,cis-delta5,23-3-oxo-C42:2-[acp] + NADPH <=> a cis,cis-delta5,23-3-hydroxyC42:2-[acp] + NADP(+)  (intracellular)
   Genes: MetaCyc_GJAG_434_MONOMER or MetaCyc_GJAG_800_MONOMER

45. MNXR24442_i, EC 1.1.1.100
   NADPH + a 3-oxo-behenoyl-[acp] <=> NADP(+) + a (R)-3-hydroxybehenoyl-[acp]  (intracellular)
   Genes: MetaCyc_GJAG_434_MONOMER or MetaCyc_GJAG_800_MONOMER

46. MNXR19616_i, EC 1.1.1.100
   H(+) + NADPH + a 3-oxoacyl-[acp] <=> NADP(+) + a (3R)-3-hydroxyacyl-[acyl-carrier protein]  (intracellular)
   Genes: MetaCyc_GJAG_434_MONOMER or MetaCyc_GJAG_800_MONOMER

47. MNXR19611_i, EC 4.2.1.59
   H2O + a trans-2-enoyl-[acyl-carrier protein] <=> a (3R)-3-hydroxyacyl-[acyl-carrier protein]  (intracellular)

48. MNXR21510_i, EC 1.1.1.100
   H(+) + a 3-oxo-pimelyl-[acp] methyl ester + NADPH <=> a 3R-hydroxypimelyl-[acp] methyl ester + NADP(+)  (intracellular)

49. MNXR21511_i, EC 4.2.1.59
   a 3R-hydroxypimelyl-[acp] methyl ester <=> an enoylpimelyl-[acp] methyl ester + H2O  (intracellular)

50. MNXR64040_i, EC 1.1.1.100
   H(+) + a cis,cis-delta7,19-3-oxo-C38:2-[acp] + NADPH <=> a cis,cis-delta7,19-3-hydroxyC38:2-[acp] + NADP(+)  (intracellular)
   Genes: MetaCyc_GJAG_434_MONOMER or MetaCyc_GJAG_800_MONOMER

51. MNXR64074_i, EC 1.1.1.100
   H(+) + a cis,cis-delta21,39-3-oxo-C58:2-[acp] + NADPH <=> a cis,cis-delta21,39-3-hydroxyC58:2-[acp] + NADP(+)  (intracellular)
   Genes: MetaCyc_GJAG_434_MONOMER or MetaCyc_GJAG_800_MONOMER

52. MNXR64085_i, EC 1.1.1.100
   H(+) + a cis,cis-delta11,29-3-oxo-C48:2-[acp] + NADPH <=> a cis,cis-delta11,29-3-hydroxy C48:2-[acp] + NADP(+)  (intracellular)
   Genes: MetaCyc_GJAG_434_MONOMER or MetaCyc_GJAG_800_MONOMER

53. MNXR64091_i, EC 1.1.1.100
   H(+) + a cis,cis-delta19,31-3-oxo-C50:2-[acp] + NADPH <=> a cis,cis-delta19,31-3-hydroxyC50:2-[acp] + NADP(+)  (intracellular)
   Genes: MetaCyc_GJAG_434_MONOMER or MetaCyc_GJAG_800_MONOMER

54. MNXR20965_i, EC 1.1.1.100
   H(+) + a 3-oxo-cis-Δ7-tetradecenoyl-[acp] + NADPH <=> a 3R-hydroxy cis Δ7-tetradecenoyl-[acp] + NADP(+)  (intracellular)
   Genes: MetaCyc_GJAG_434_MONOMER or MetaCyc_GJAG_800_MONOMER

55. MNXR20966_i, EC 4.2.1.59
   a 3R-hydroxy cis Δ7-tetradecenoyl-[acp] <=> a trans-Δ3-cis-Δ7-tetradecenoyl-[acp] + H2O  (intracellular)

56. MNXR20967_i, EC 1.3.1.10
   H(+) + a trans-Δ3-cis-Δ7-tetradecenoyl-[acp] + NADPH <=> a cis-Δ7-tetradecenoyl-[acp] + NADP(+)  (intracellular)

57. MNXR37316_i, EC 2.3.1.41
   a 3-oxo-cis-Δ9-hexadecenoyl-[acp] + CO(2) + holo-[acyl-carrier protein] <=> a cis-Δ7-tetradecenoyl-[acp] + a malonyl-[acp]  (intracellular)
   Genes: MetaCyc_GJAG_200_MONOMER or MetaCyc_GJAG_802_MONOMER

58. MNXR64018_i, EC 2.3.1.41
   a cis-delta19-C38:1-[acp] + a malonyl-[acp] <=> a cis-delta21-3-oxo-C40:1-[acp] + CO(2) + holo-[acyl-carrier protein]  (intracellular)
   Genes: MetaCyc_GJAG_200_MONOMER or MetaCyc_GJAG_802_MONOMER

59. MNXR64043_i, EC 1.1.1.100
   H(+) + a cis-delta21-3-oxo-C40:1-[acp] + NADPH <=> a cis-delta21-3-hydroxyC40:1-[acp] + NADP(+)  (intracellular)

60. MNXR23892_i, EC 1.1.1.100
   H(+) + a 3-oxo-cis-vaccenoyl-[acp] + NADPH <=> a (R)-3-hydroxy-cis-vaccenoyl-[acp] + NADP(+)  (intracellular)

61. MNXR23893_i, EC 4.2.1.59
   a (R)-3-hydroxy-cis-vaccenoyl-[acp] <=> a cis-vaccen-2-enoyl-[acp] + H2O  (intracellular)

62. MNXR23894_i
   H(+) + a cis-vaccen-2-enoyl-[acp] + NADPH <=> a cis-vaccenoyl-[acp] + NADP(+)  (intracellular)

63. MNXR37890_i, EC 3.1.2.14
   H(+) + cis-vaccenate + holo-[acyl-carrier protein] <=> a cis-vaccenoyl-[acp] + H2O  (intracellular)

64. MNXR64031_i, EC 1.1.1.100
   H(+) + a cis,cis-delta13,25-3-oxo-C44:2-[acp] + NADPH <=> a cis,cis-delta13,25-3-hydroxyC44:2-[acp] + NADP(+)  (intracellular)
   Genes: MetaCyc_GJAG_434_MONOMER or MetaCyc_GJAG_800_MONOMER

65. MNXR64012_i, EC 1.1.1.100
   H(+) + a cis-delta19-3-oxo-C38:1-[acp] + NADPH <=> a cis-delta19-3-hydroxyC38:1-[acp] + NADP(+)  (intracellular)

66. MNXR23882_i, EC 1.1.1.100
   H(+) + NADPH + a 3-oxo-palmitoyl-[acp] <=> an (R)-3-hydroxypalmitoyl-[acp] + NADP(+)  (intracellular)

67. MNXR20008_i, EC 4.2.1.59
   H2O + a trans hexadecenoyl-[acp] <=> an (R)-3-hydroxypalmitoyl-[acp]  (intracellular)

68. MNXR64021_i, EC 1.1.1.100
   H(+) + a cis-delta11-3-oxo-C30:1-[acp] + NADPH <=> a cis-delta11-3-hydroxyC30:1-[acp] + NADP(+)  (intracellular)

69. MNXR64035_i, EC 1.1.1.100
   H(+) + a cis-delta9-3-oxo-C28:1-[acp] + NADPH <=> a cis-delta9-3-hydroxyC28:1-[acp] + NADP(+)  (intracellular)

70. MNXR64079_i, EC 1.1.1.100
   H(+) + a cis,cis-delta17,29-3-oxo-C48:2-[acp] + NADPH <=> a cis,cis-delta17,29-3-hydroxyC48:2-[acp] + NADP(+)  (intracellular)
   Genes: MetaCyc_GJAG_434_MONOMER or MetaCyc_GJAG_800_MONOMER

71. MNXR21506_i, EC 1.1.1.100
   H(+) + a 3-oxo-glutaryl-[acp] methyl ester + NADPH <=> a 3R-hydroxyglutaryl-[acp] methyl ester + NADP(+)  (intracellular)

72. MNXR21507_i, EC 4.2.1.59
   a 3R-hydroxyglutaryl-[acp] methyl ester <=> an enoylglutaryl-[acp] methyl ester + H2O  (intracellular)

73. MNXR23888_i, EC 1.1.1.100
   H(+) + a 3-oxo-petroslinoyl-[acp] + NADPH <=> a (R)-3-hydroxypetroselinoyl-[acp] + NADP(+)  (intracellular)

74. MNXR64039_i, EC 1.1.1.100
   H(+) + a cis-delta13-3-oxo-C32:1-[acp] + NADPH <=> a cis-delta13-3-hydroxyC32:1-[acp] + NADP(+)  (intracellular)

75. MNXR64051_i, EC 1.1.1.100
   H(+) + a cis-delta15-3-oxo-C34:1-[acp] + NADPH <=> a cis-delta15-3-hydroxyC34:1-[acp] + NADP(+)  (intracellular)

76. MNXR64059_i, EC 1.1.1.100
   H(+) + a cis,cis-delta19,37-3-oxo-C56:2-[acp] + NADPH <=> a cis,cis-delta19,37-3-hydroxy-C56:2-[acp] + NADP(+)  (intracellular)
   Genes: MetaCyc_GJAG_434_MONOMER or MetaCyc_GJAG_800_MONOMER

77. MNXR64065_i, EC 1.1.1.100
   H(+) + a cis,cis-delta15,27-3-oxo-C46:2-[acp] + NADPH <=> a cis,cis-delta15,27-3-hydroxyC46:2-[acp] + NADP(+)  (intracellular)
   Genes: MetaCyc_GJAG_434_MONOMER or MetaCyc_GJAG_800_MONOMER

78. MNXR64073_i, EC 1.1.1.100
   H(+) + a cis,cis-delta9,27-3-oxo-C46:2-[acp] + NADPH <=> a cis,cis-delta9,27-3-hydroxyC46:2-[acp] + NADP(+)  (intracellular)
   Genes: MetaCyc_GJAG_434_MONOMER or MetaCyc_GJAG_800_MONOMER

79. MNXR64052_i, EC 1.1.1.100
   H(+) + a cis-delta7-3-oxo-C26:1-[acp] + NADPH <=> a cis-delta7-3-hydroxyC26:1-[acp] + NADP(+)  (intracellular)

80. MNXR23878_i, EC 1.1.1.100
   H(+) + NADPH + a 3-oxo-myristoyl-[acp] <=> NADP(+) + an (3R)-3-hydroxymyristoyl-[acp]  (intracellular)

81. MNXR23879_i, EC 4.2.1.59
   H2O + a trans tetradec-2-enoyl-[acp] <=> an (3R)-3-hydroxymyristoyl-[acp]  (intracellular)
   Genes: MetaCyc_GJAG_1346_MONOMER

82. MNXR38095_i, EC 2.3.1.129
   UDP-N-acetyl-alpha-D-glucosamine(2-) + an (3R)-3-hydroxymyristoyl-[acp] <=> UDP-3-O-[(3R)-3-hydroxytetradecanoyl]-N-acetyl-alpha-D-glucosamine + holo-[acyl-carrier protein]  (intracellular)
   Genes: MetaCyc_GJAG_194_MONOMER or MetaCyc_GJAG_1345_MONOMER

83. RXN3O-1803
   a palmitoyl-[acp] + a malonyl-[acp] <=> a 3-oxo-stearoyl-[acp] + CO(2) + holo-[acyl-carrier protein]  (intracellular)
   Genes: MetaCyc_GJAG_200_MONOMER or MetaCyc_GJAG_802_MONOMER

84. MNXR63788_i, EC 2.3.1.41
   H(+) + a palmitoyl-[acp] + malonyl-CoA <=> a 3-oxo-stearoyl-[acp] + CoA + CO(2)  (intracellular)
   Genes: MetaCyc_GJAG_200_MONOMER or MetaCyc_GJAG_802_MONOMER

85. pyruvate:NAD+ 2-oxidoreductase (CoA-acetylating) (MNXR4132_i), EC 1.2.1.-, 1.2.1.51, 1.2.4.1, 1.8.1.4, 2.3.1.12
   CoA + pyruvate + NAD(+) <=> NADH(2-) + CO(2) + acetyl-CoA(4-)  (intracellular)
   Genes: HELPY_1077 or HELPY_1078 or HELPY_1079 or HELPY_1081
   KEGG R00209

86. Acetyl-CoA:carbon-dioxide ligase (ADP-forming) (MNXR48676_i), EC 6.4.1.2
   acetyl-CoA(4-) + Carboxybiotin-carboxyl-carrier protein <=> malonyl-CoA(5-) + Holo-[carboxylase]  (intracellular)
   Genes: HELPY_0819 or HELPY_0936 or HELPY_1054 or HELPY_1055
   KEGG R04386

87. biotin-carboxyl-carrier-protein:carbon-dioxide ligase (ADP-forming) (MNXR48675_i), EC 6.3.4.14
   ATP + bicarbonate + Holo-[carboxylase] <=> Carboxybiotin-carboxyl-carrier protein + ADP + phosphate  (intracellular)
   Genes: HELPY_1055 or HELPY_0819 or HELPY_0936 or HELPY_1054
   KEGG R04385

88. MNXR61852_i, EC 6.4.1.2
   H(+) + ADP + phosphate + malonyl-CoA <=> acetyl-CoA(4-) + ATP + bicarbonate  (intracellular)
   Genes: MetaCyc_GJAG_1036_MONOMER or MetaCyc_GJAG_803_MONOMER or MetaCyc_GJAG_922_MONOMER

89. MNXR6776_i, EC 4.1.1.31
   oxaloacetate + phosphate <=> bicarbonate + phosphoenolpyruvate  (intracellular)

90. R07641 (MNXR1067_i), EC 6.3.4.16, 6.3.5.5
   2 H(+) + carbamoyl phosphate(2-) + 2 ADP + phosphate <=> NH4(+) + 2 ATP + bicarbonate  (intracellular)
   Genes: MetaCyc_GJAG_885_MONOMER or MetaCyc_GJAG_1197_MONOMER
   KEGG R07641

91. MNXR20175_i, EC 6.3.4.14
   H(+) + a carboxylated-biotinylated [BCCP dimer] + ADP + phosphate <=> ATP + bicarbonate + a biotinylated [BCCP dimer]  (intracellular)
   Genes: MetaCyc_GJAG_1037_MONOMER

92. MNXR63875_i, EC 6.4.1.2
   a biotinylated [BCCP dimer] + malonyl-CoA <=> a carboxylated-biotinylated [BCCP dimer] + acetyl-CoA(4-)  (intracellular)
   Genes: MetaCyc_GJAG_803_MONOMER or MetaCyc_GJAG_922_MONOMER

93. MNXR24111_i, EC 2.3.1.12
   CoA + a [pyruvate dehydrogenase E2 protein] N6-S-acetyldihydrolipoyl-L-lysine <=> a [pyruvate dehydrogenase E2 protein] N6-dihydrolipoyl-L-lysine + acetyl-CoA(4-)  (intracellular)

94. MNXR24110_i, EC 1.8.1.4
   H(+) + NADH(2-) + a [pyruvate dehydrogenase E2 protein] N6-lipoyl-L-lysine <=> a [pyruvate dehydrogenase E2 protein] N6-dihydrolipoyl-L-lysine + NAD(+)  (intracellular)

95. 2-Oxoglutarate dehydrogenase complex (MNXR595_i), EC 1.2.1.52, 1.2.4.2, 1.8.1.4, 2.3.1.61
   CoA + 2-oxoglutarate + NAD(+) <=> NADH(2-) + CO(2) + succinyl-CoA(5-)  (intracellular)
   Genes: HELPY_0783 or HELPY_0784 or HELPY_0785 or HELPY_0786
   KEGG R08549

96. 2-oxoglutarate:[dihydrolipoyllysine-residue succinyltransferase]-lipoyllysine 2-oxidoreductase (decarboxylating, acceptor-succinylating) (MNXR48458_i), EC 1.2.4.2
   2 H(+) + 2-oxoglutarate + Enzyme N6-(lipoyl)lysine <=> CO(2) + [Dihydrolipoyllysine-residue succinyltransferase] S-succinyldihydrolipoyllysine  (intracellular)
   Genes: HELPY_0783 or HELPY_0784 or HELPY_0785 or HELPY_0786
   KEGG R01700

97. R09094 (MNXR55423_i)
   H(+) + formate <=> CO(2) + H2  (intracellular)
   KEGG R09094

98. 4-(phosphonooxy)threonine:NAD oxidoreductase (MNXR16307_i), EC 1.1.1.262
   NADH(2-) + 3-ammonio-2-oxopropyl phosphate(1-) + CO(2) <=> 4-(phosphonooxy)-L-threonine + NAD(+)  (intracellular)
   Genes: MetaCyc_GJAG_1565_MONOMER
   KEGG R05837

99. MNXR61938_i, EC 6.5.1.2
   DNA + NAD(+) + (deoxynucleotides)(m) <=> AMP + beta-nicotinamide D-ribonucleotide + (deoxynucleotides)(m)  (intracellular)
   Genes: MetaCyc_GJAG_744_MONOMER

100. Secondary_alcohol:NAD+ oxidoreductase (MNXR8926_i), EC 1.1.1.1, 1.1.1.-
   H(+) + NADH(2-) + ketone <=> a secondary alcohol + NAD(+)  (intracellular)
   Genes: MetaCyc_GJAG_1058_MONOMER
   KEGG R00624

101. MNXR22917_i, EC 1.8.1.4
   H(+) + NADH(2-) + a [2-oxoglutarate dehydrogenase E2 protein] N6-lipoyl-L-lysine <=> a [2-oxoglutarate dehydrogenase E2 protein] N6-dihydrolipoyl-L-lysine + NAD(+)  (intracellular)

102. MNXR63852_i, EC 2.3.1.61
   H(+) + a [2-oxoglutarate dehydrogenase E2 protein] N6-dihydrolipoyl-L-lysine + succinyl-CoA <=> CoA + a [2-oxoglutarate dehydrogenase E2 protein] N6-S-succinyldihydrolipoyl-L-lysine  (intracellular)

103. MNXR19607_i, EC 1.2.4.2
   2 H(+) + a [2-oxoglutarate dehydrogenase E2 protein] N6-lipoyl-L-lysine + 2-oxoglutarate <=> a [2-oxoglutarate dehydrogenase E2 protein] N6-S-succinyldihydrolipoyl-L-lysine + CO(2)  (intracellular)

104. MNXR63796_i, EC 2.3.1.41
   H(+) + a dodecanoyl-[acp] + malonyl-CoA <=> CoA + CO(2) + a 3-oxo-myristoyl-[acp]  (intracellular)
   Genes: MetaCyc_GJAG_200_MONOMER or MetaCyc_GJAG_802_MONOMER

105. MNXR63792_i, EC 2.3.1.41
   H(+) + a butyryl-[acp] + malonyl-CoA <=> CoA + CO(2) + a 3-oxo-hexanoyl-[acp]  (intracellular)
   Genes: MetaCyc_GJAG_200_MONOMER or MetaCyc_GJAG_802_MONOMER

106. MNXR37880_i, EC 2.3.1.41
   CO(2) + a 3-oxo-hexanoyl-[acp] + holo-[acyl-carrier protein] <=> a butyryl-[acp] + a malonyl-[acp]  (intracellular)
   Genes: MetaCyc_GJAG_200_MONOMER or MetaCyc_GJAG_802_MONOMER

107. MNXR23948_i, EC 1.3.1.9
   H(+) + NADH(2-) + a crotonyl-[acp] <=> a butyryl-[acp] + NAD(+)  (intracellular)
   Genes: MetaCyc_GJAG_193_MONOMER

108. MNXR61625_i
   CoA + 2-oxoglutarate + NAD(+) <=> NADH(2-) + CO(2) + succinyl-CoA  (intracellular)

109. MNXR61836_i, EC 2.3.1.37
   H(+) + glycine + succinyl-CoA <=> CoA + CO(2) + 5-aminolevulinate  (intracellular)

110. MNXR64033_i, EC 2.3.1.41
   a cis-delta7-C26:1-[acp] + a malonyl-[acp] <=> a cis-delta9-3-oxo-C28:1-[acp] + CO(2) + holo-[acyl-carrier protein]  (intracellular)
   Genes: MetaCyc_GJAG_200_MONOMER or MetaCyc_GJAG_802_MONOMER

111. MNXR64084_i, EC 2.3.1.41
   a cis-delta15-C34:1-[acp] + a malonyl-[acp] <=> a cis-delta17-3-oxo-C36:1-[acp] + CO(2) + holo-[acyl-carrier protein]  (intracellular)
   Genes: MetaCyc_GJAG_200_MONOMER or MetaCyc_GJAG_802_MONOMER

112. acyl-ACP:sn-glycerol-3-phosphate 1-O-acyltransferase (MNXR61130_i), EC 2.3.1.15
   sn-glycerol 3-phosphate(2-) + acyl-[acyl-carrier protein] <=> 1-acyl-sn-glycerol 3-phosphate + holo-[acyl-carrier protein]  (intracellular)
   Genes: MetaCyc_GJAG_199_MONOMER or MetaCyc_GJAG_1463_MONOMER
   KEGG R09380

113. MNXR63931_i, EC 2.3.1.51
   a 1,2-diacylglycerol-3-phosphate + holo-[acyl-carrier protein] <=> 1-acyl-sn-glycerol 3-phosphate + a 2,3,4-saturated fatty acyl-[acp]  (intracellular)
   Genes: MetaCyc_GJAG_1308_MONOMER

114. acyl-ACP:1-acyl-sn-glycerol-3-phosphate 2-O-acyltransferase (MNXR61131_i), EC 2.3.1.51
   a 1,2-diacylglycerol-3-phosphate + holo-[acyl-carrier protein] <=> 1-acyl-sn-glycerol 3-phosphate + acyl-[acyl-carrier protein]  (intracellular)
   Genes: MetaCyc_GJAG_1308_MONOMER
   KEGG R09381

115. RXN-13835
   acyl-[acyl-carrier protein] + a reduced flavodoxin + dioxygen <=> a 7-hydroxy-long-chain acyl-[acp]: + an oxidized flavodoxin + H2O  (intracellular)

116. RXN-13836
   a 7-hydroxy-long-chain acyl-[acp]: + a reduced flavodoxin + dioxygen <=> a 7,8-dihydroxy-long-chain acyl-[acp]: + an oxidized flavodoxin + H2O  (intracellular)

117. MNXR24363_i
   H2O + dCTP(3-) + an oxidized flavodoxin <=> a reduced flavodoxin + CTP(3-)  (intracellular)

118. MNXR24364_i
   H2O + an oxidized flavodoxin + dUTP(3-) <=> UTP (3-) + a reduced flavodoxin  (intracellular)

119. MNXR24366_i
   H2O + dGTP(3-) + an oxidized flavodoxin <=> a reduced flavodoxin + GTP  (intracellular)

120. MNXR24365_i
   H2O + dATP + an oxidized flavodoxin <=> ATP + a reduced flavodoxin  (intracellular)

121. MNXR63932_i, EC 2.7.7.41
   H(+) + a 1,2-diacylglycerol-3-phosphate + CTP(3-) <=> diphosphate(3-) + a CDP-2,3,4-saturated-diacylglycerol  (intracellular)
   Genes: MetaCyc_GJAG_213_MONOMER

122. MNXR63392_i, EC 2.5.1.-
   Dimethylallyl diphosphate + 3-methyl-1-(2,4,6-trihydroxyphenyl)butan-1-one <=> H(+) + 4-prenylphlorisovalerophenone + diphosphate(3-)  (intracellular)
   Genes: MetaCyc_GJAG_1333_MONOMER

123. MNXR63391_i, EC 2.5.1.-
   diphosphate(3-) + diprenylphlorisovalerophenone <=> 4-prenylphlorisovalerophenone + Dimethylallyl diphosphate  (intracellular)
   Genes: MetaCyc_GJAG_1333_MONOMER

124. MNXR63394_i, EC 2.5.1.-
   diphosphate(3-) + diprenylphlorisobutyrophenone <=> 4-prenylphlorisobutyrophenone + Dimethylallyl diphosphate  (intracellular)
   Genes: MetaCyc_GJAG_1333_MONOMER

125. MNXR63935_i, EC 2.5.1.75
   Dimethylallyl diphosphate + polynucleotide <=> diphosphate(3-) + a tRNA containing N6-dimethylallyladenosine  (intracellular)
   Genes: MetaCyc_GJAG_1365_MONOMER

126. diphosphate phosphohydrolase (MNXR4373_i), EC 3.6.1.1
   H(+) + 2 phosphate <=> diphosphate(3-) + H2O  (intracellular)
   Genes: MetaCyc_GJAG_738_MONOMER
   KEGG R00004

127. MNXR62640_i, EC 2.5.1.3
   2 H(+) + 2-Methyl-4-amino-5-hydroxymethylpyrimidine diphosphate + 2-(2-carboxy-4-methylthiazol-5-yl)ethyl phosphate <=> diphosphate(3-) + CO(2) + thiamine(1+) monophosphate(2-)  (intracellular)
   Genes: MetaCyc_GJAG_506_MONOMER

128. MNXR36837_i, EC 2.3.1.41
   CO(2) + a 3-oxoacyl-[acp] + holo-[acyl-carrier protein] <=> a 2,3,4-saturated fatty acyl-[acp] + a malonyl-[acp]  (intracellular)
   Genes: MetaCyc_GJAG_200_MONOMER or MetaCyc_GJAG_802_MONOMER

129. MNXR20330_i, EC 1.3.1.9
   H(+) + NADH(2-) + a trans-2-enoyl-[acyl-carrier protein] <=> a 2,3,4-saturated fatty acyl-[acp] + NAD(+)  (intracellular)
   Genes: MetaCyc_GJAG_193_MONOMER

130. MNXR20331_i, EC 1.3.1.10
   H(+) + a trans-2-enoyl-[acyl-carrier protein] + NADPH <=> NADP(+) + a 2,3,4-saturated fatty acyl-[acp]  (intracellular)

131. MNXR24130_i, EC 1.1.1.100
   H(+) + a 3-oxo-cis-Δ5-dodecenoyl-[acp] + NADPH <=> a 3R-hydroxy cis Δ5-dodecenoyl-[acp] + NADP(+)  (intracellular)
   Genes: MetaCyc_GJAG_434_MONOMER or MetaCyc_GJAG_800_MONOMER

132. MNXR24131_i, EC 4.2.1.59
   a trans-Δ3-cis-Δ5-dodecenoyl-[acp] + H2O <=> a 3R-hydroxy cis Δ5-dodecenoyl-[acp]  (intracellular)

133. MNXR64011_i, EC 1.1.1.100
   H(+) + a cis,cis-delta13,31-3-oxo-C50:2-[acp] + NADPH <=> a cis,cis-delta13,31-3-hydroxy C50:2-[acp] + NADP(+)  (intracellular)
   Genes: MetaCyc_GJAG_434_MONOMER or MetaCyc_GJAG_800_MONOMER

134. MNXR23868_i, EC 1.1.1.100
   H(+) + NADPH + a 3-oxo-octanoyl-[acp] <=> a (R)-3-hydroxyoctanoyl-[acp] + NADP(+)  (intracellular)

135. MNXR20007_i, EC 4.2.1.59
   H2O + a trans oct-2-enoyl-[acp] <=> a (R)-3-hydroxyoctanoyl-[acp]  (intracellular)

136. MNXR64037_i, EC 1.1.1.100
   H(+) + a cis,cis-delta9,21-3-oxo-C40:2-[acp] + NADPH <=> a cis,cis-delta9,21-3-hydroxyC40:2-[acp] + NADP(+)  (intracellular)
   Genes: MetaCyc_GJAG_434_MONOMER or MetaCyc_GJAG_800_MONOMER

137. MNXR64025_i, EC 1.1.1.100
   H(+) + a cis,cis-delta17,35-3-oxo-C54:2-[acp] + NADPH <=> a cis,cis-delta17,35-3-hydroxyC54:2-[acp] + NADP(+)  (intracellular)
   Genes: MetaCyc_GJAG_434_MONOMER or MetaCyc_GJAG_800_MONOMER

138. MNXR64058_i, EC 1.1.1.100
   H(+) + a cis,cis-delta5,17-3-oxo-C36:2-[acp] + NADPH <=> a cis,cis-delta5,17-3-hydroxyC36:2[acp] + NADP(+)  (intracellular)
   Genes: MetaCyc_GJAG_434_MONOMER or MetaCyc_GJAG_800_MONOMER

139. MNXR64075_i, EC 1.1.1.100
   H(+) + a cis,cis-delta11,23-3-oxo-C42:2-[acp] + NADPH <=> a cis,cis-delta11,23-3-hydroxyC42:2-[acp] + NADP(+)  (intracellular)
   Genes: MetaCyc_GJAG_434_MONOMER or MetaCyc_GJAG_800_MONOMER

140. MNXR62581_i, EC 1.6.5.2
   H(+) + plastoquinone-9 + NADPH <=> plastoquinol-9 + NADP(+)  (intracellular)
   Genes: MetaCyc_GJAG_728_MONOMER

141. NADPH:quinone oxidoreductase (MNXR60400_i), EC 1.6.5.10, 1.6.5.2
   H(+) + a quinone + NADPH <=> a quinol + NADP(+)  (intracellular)
   Genes: MetaCyc_GJAG_728_MONOMER
   KEGG R07359

142. MNXR37177_i, EC 1.1.5.4
   a quinone + (S)-malate <=> a quinol + oxaloacetate  (intracellular)
   Genes: MetaCyc_GJAG_87_MONOMER

143. citrate oxaloacetate-lyase (forming acetate from the pro-S carboxymethyl group of citrate) (MNXR1171_i), EC 4.1.3.6
   citrate <=> acetate + oxaloacetate  (intracellular)
   Genes: HELPY_0024
   KEGG R00362

144. O3-acetyl-L-serine:thiosulfate 2-amino-2-carboxyethyltransferase (reducing, L-cysteine-forming) (MNXR15807_i), EC 2.5.1.47, 2.5.1.49, 4.2.99.8
   H(+) + thioredoxin + trioxidosulfanidosulfate(1-) + O-acetyl-L-serine zwitterion <=> thioredoxin disulfide + acetate + L-cysteine zwitterion + HSO(3)(-)  (intracellular)
   Genes: HELPY_0106
   KEGG R04859

145. O3-Acetyl-L-serine acetate-lyase (adding hydrogen sulfide) (MNXR15376_i), EC 2.5.1.47
   2 H(+) + acetate + L-selenocysteine zwitterion <=> H(+) + O-acetyl-L-serine zwitterion + hydrogen selenide  (intracellular)
   Genes: MetaCyc_GJAG_109_MONOMER
   KEGG R03601

146. L-Cysteine:tRNA sulfurtransferase (MNXR24846_i), EC 2.8.1.4
   'activated' tRNA + L-cysteine zwitterion <=> tRNA containing a thionucleotide + L-serine  (intracellular)
   Genes: MetaCyc_GJAG_219_MONOMER
   KEGG R03923

147. L-serine:NADP+ 3-oxidoreductase (MNXR3337_i), EC 1.1.1.276
   2 H(+) + L-3-oxoalaninate + NADPH <=> NADP(+) + L-serine  (intracellular)
   Genes: MetaCyc_GJAG_717_MONOMER
   KEGG R06126

148. primary_alcohol:NADP+ oxidoreductase (MNXR14636_i), EC 1.1.1.2, 1.1.1.71
   H(+) + aldehyde + NADPH <=> NADP(+) + a primary alcohol  (intracellular)
   Genes: MetaCyc_GJAG_1058_MONOMER
   KEGG R00625, R07328

149. phosphate-monoester phosphohydrolase (MNXR56440_i), EC 3.1.3.1, 3.1.3.2
   a primary alcohol + phosphate <=> phosphate monoester (0) + H2O  (intracellular)
   Genes: MetaCyc_GJAG_1245_MONOMER
   KEGG R00626

150. MNXR61450_i, EC 1.11.1.15
   [protein]-disulfide + H2O + a primary alcohol <=> alkyl hydroperoxide + 2 peptidyl-cysteine  (intracellular)
   Genes: MetaCyc_GJAG_1545_MONOMER

151. MNXR63926_i, EC 1.11.1.15
   thioredoxin + alkyl hydroperoxide <=> thioredoxin disulfide + H2O + a primary alcohol  (intracellular)
   Genes: MetaCyc_GJAG_1017_MONOMER or MetaCyc_GJAG_1545_MONOMER

152. Glycerophosphodiester glycerophosphohydrolase (MNXR59196_i), EC 3.1.4.46
   H2O + glycerol 1-phosphodiester <=> H(+) + sn-glycerol 3-phosphate(2-) + a primary alcohol  (intracellular)
   KEGG R00857

153. RXN-13805
   hexadecanedioyl-CoA: C37H60N7O19P3S + sn-glycerol 3-phosphate(2-) <=> CoA + 1-C16:0-DCA-2-LPA: C19H35O9P  (intracellular)
   Genes: MetaCyc_GJAG_199_MONOMER or MetaCyc_GJAG_1463_MONOMER

154. MNXR63856_i
   sn-glycerol 1-phosphate(2-) + a diacylglycerol prolipoprotein <=> a prolipoprotein + sn-glycerol 3-phosphate(2-)  (intracellular)
   Genes: MetaCyc_GJAG_927_MONOMER

155. MNXR61799_i, EC 3.4.23.36
   a prolipoprotein + H2O <=> a cleaved lipoprotein signal peptide + lipoprotein  (intracellular)
   Genes: MetaCyc_GJAG_76_MONOMER

156. MNXR63900_i, EC 1.1.5.3
   L-glutamine residue + sn-glycerol 3-phosphate(2-) <=> an ubiquinol + glycerone phosphate  (intracellular)
   Genes: MetaCyc_GJAG_692_MONOMER

157. MNXR63948_i, EC 1.3.5.2, 1.3.99.11
   (S)-dihydroorotate + L-glutamine residue <=> an ubiquinol + orotate  (intracellular)

158. MNXR64189_i, EC 1.3.5.1
   succinate(2-) + L-glutamine residue <=> an ubiquinol + fumarate(2-)  (intracellular)

159. MNXR61449_i, EC 1.10.2.2
   2 a reduced c-type cytochrome + L-glutamine residue <=> an ubiquinol + 2 ferricytochrome c  (intracellular)
   Genes: MetaCyc_GJAG_1521_MONOMER or MetaCyc_GJAG_1522_MONOMER or MetaCyc_GJAG_1523_MONOMER

160. MNXR62045_i, EC 1.6.5.3
   5 H(+) + NADH(2-) + L-glutamine residue <=> 4 H(+) + an ubiquinol + NAD(+)  (intracellular)
   Genes: MetaCyc_GJAG_1222_MONOMER or MetaCyc_GJAG_1223_MONOMER or MetaCyc_GJAG_1224_MONOMER or MetaCyc_GJAG_1225_MONOMER or MetaCyc_GJAG_1226_MONOMER or MetaCyc_GJAG_1227_MONOMER or MetaCyc_GJAG_1228_MONOMER or MetaCyc_GJAG_1229_MONOMER or MetaCyc_GJAG_1230_MONOMER or MetaCyc_GJAG_1231_MONOMER or MetaCyc_GJAG_1232_MONOMER or MetaCyc_GJAG_1233_MONOMER or MetaCyc_GJAG_1234_MONOMER